Cardiolipin Biosynthesis CL(16:0/19:0/i-21:0/i-22:0) (SMP0206901)

Organism: Homo sapiens
Category: Metabolite Pathway / Metabolic

Summary:
Cardiolipin (CL) is an important component of the inner mitochondrial membrane where it constitutes about 20% of the total lipid composition. It is essential for the optimal function of numerous enzymes that are involved in mitochondrial energy metabolism (Wikipedia). Cardiolipin biosynthesis occurs mainly in the mitochondria, but there also exists an alternative synthesis route for CDP-diacylglycerol that takes place in the endoplasmic reticulum. This second route may supplement this pathway. All membrane-localized enzymes are coloured dark green in the image. First, dihydroxyacetone phosphate (or glycerone phosphate) from glycolysis is used by the cytosolic enzyme glycerol-3-phosphate dehydrogenase [NAD(+)] to synthesize sn-glycerol 3-phosphate. Second, the mitochondrial outer membrane enzyme glycerol-3-phosphate acyltransferase esterifies an acyl-group to the sn-1 position of sn-glycerol 3-phosphate to form 1-acyl-sn-glycerol 3-phosphate (lysophosphatidic acid or LPA). Third, the enzyme 1-acyl-sn-glycerol-3-phosphate acyltransferase converts LPA into phosphatidic acid (PA or 1,2-diacyl-sn-glycerol 3-phosphate) by esterifying an acyl-group to the sn-2 position of the glycerol backbone. PA is then transferred to the inner mitochondrial membrane to continue cardiolipin synthesis. Fourth, magnesium-dependent phosphatidate cytidylyltransferase catalyzes the conversion of PA into CDP-diacylglycerol. Fifth, CDP-diacylglycerol--glycerol-3-phosphate 3-phosphatidyltransferase synthesizes phosphatidylglycerophosphate (PGP). Sixth, phosphatidylglycerophosphatase and protein-tyrosine phosphatase dephosphorylates PGP to form phosphatidylglycerol (PG). Last, cardiolipin synthase catalyzes the synthesis of cardiolipin by transferring a phosphatidyl group from a second CDP-diacylglycerol to PG. It requires a divalent metal cation cofactor.

References:
PMID 16678169, PMID 21173190, PMID 22409430, PMID 18238778, PMID 24549054, PMID 7772607, PMID 14702039, PMID 17974005